BPE_RA9 (Devlin-Moyer/macaw), a genome-scale metabolic model of an organism or community that the file does not name: subsystems with one or two reactions (part 5 of 5)

L-citrulline degradation
- carbamoyl phosphate + L-ornithine <=> L-citrulline + H+ + phosphate in the system. ornithine carbamoyltransferase;ornithine carbamoyltransferase, catabolic;L-ornithine carbamoyltransferase (EC 2.1.3.3), encoded by BP3538.

sitosterol degradation to androstenedione
- 17-hydroxy-3-oxo-4-pregnane-20-carboxyl-CoA => androst-4-ene-3,17-dione + propanoyl-CoA in the system. 3-oxo-23,24-bisnorchol-4-en-17-ol-22-oyl-CoA lyase, encoded by BP0332 or BP0636 or BP1784 or BP2557.
- an oxidized electron carrier + 3-oxo-4-pregnene-20-carboxyl-CoA => 3-oxo-4,17-pregnadiene-20-carboxyl-CoA + A(H2) in the system. 3-oxo-23,24-bisnorchol-4-en-22-oyl-CoA dehydrogenase, encoded by BP0420.

4-aminobutanoate degradation II
- 2-oxoglutarate + 4-aminobutanoate <=> L-glutamate + succinate semialdehyde in the system. 4-aminobutyrate aminotransferase;gamma-aminobutyrate transaminase;4-aminobutyrate transaminase (EC 2.6.1.19), encoded by BP1977 or BP2298.

GABA shunt
- 2-oxoglutarate + 4-aminobutanoate <=> L-glutamate + succinate semialdehyde in the system. 4-aminobutyrate aminotransferase;gamma-aminobutyrate transaminase;4-aminobutyrate transaminase (EC 2.6.1.19), encoded by BP1977 or BP2298.

4-aminobutanoate degradation I
- 2-oxoglutarate + 4-aminobutanoate <=> L-glutamate + succinate semialdehyde in the system. 4-aminobutyrate aminotransferase;gamma-aminobutyrate transaminase;4-aminobutyrate transaminase (EC 2.6.1.19), encoded by BP1977 or BP2298.

ornithine lipid biosynthesis
- L-ornithine + (R)-3-Hydroxyacyl-[acyl-carrier protein] => Acyl carrier protein + LYSO-ORNITHINE-LIPIDS + H+ in the system. L-ornithine N 3-hydroxy acyltransferase, encoded by BP1074.

pyrimidine deoxyribonucleotides dephosphorylation
- dUTP + H2O => dUMP + diphosphate + H+ in the system. deoxyuridine 5'-triphosphate nucleotidohydrolase;dUTPase;dUTP pyrophosphohydrolase;deoxyuridine triphosphatase;dUTP diphosphatase (EC 3.6.1.23, 3.6.1.9), encoded by BP2578.

L-lactaldehyde degradation (anaerobic)
- NAD+ + (S)-propane-1,2-diol <=> (S)-lactaldehyde + NADH + H+ in the system. L-lactaldehyde reductase;L-1,2-propanediol oxidoreductase (EC 1.1.1.77), encoded by BP2820.

penicillin G and penicillin V biosynthesis
- ATP + CoA + phenylacetate => AMP + phenylacetyl-CoA + diphosphate in the system. phenylacetyl-CoA ligase;phenylacetate-CoA ligase (EC 6.2.1.30), encoded by BP2098 or BP2675 or BP3189.

phenylacetate degradation II (anaerobic)
- ATP + CoA + phenylacetate => AMP + phenylacetyl-CoA + diphosphate in the system. phenylacetyl-CoA ligase;phenylacetate-CoA ligase (EC 6.2.1.30), encoded by BP2098 or BP2675 or BP3189.

L-phenylalanine degradation IV (mammalian, via side chain)
- ATP + CoA + phenylacetate => AMP + phenylacetyl-CoA + diphosphate in the system. phenylacetyl-CoA ligase;phenylacetate-CoA ligase (EC 6.2.1.30), encoded by BP2098 or BP2675 or BP3189.

4-nitrobenzoate degradation
- 4-nitrobenzoate + 2 NADH-P-OR-NOP + 2 H+ => 4-hydroxylaminobenzoate + 2 NAD(P)+ + H2O in the system. 4-nitrobenzoate reductase, encoded by BP3845.

4-chloro-2-methylphenoxyacetate degradation
- 2-oxoglutarate + 4-chloro-2-methylphenoxyacetate + oxygen => CO2 + 2-methyl-4-chlorophenol + glyoxylate + succinate in the system. 4-chloro-2-methylphenoxyacetate dioxygenase, encoded by BP1665.

gamma-resorcylate degradation I
- gamma-resorcylate + H+ <=> CO2 + resorcinol in the system. gamma-resorcylate decarboxylase (EC 4.1.1.103), encoded by BP0578.

gamma-resorcylate degradation II
- gamma-resorcylate + H+ <=> CO2 + resorcinol in the system. gamma-resorcylate decarboxylase (EC 4.1.1.103), encoded by BP0578.

ubiquinol-9 biosynthesis (prokaryotic)
- 6-methoxy-3-methyl-2-all-trans-nonaprenyl-1,4-benzoquinol + A(H2) + oxygen => an oxidized electron carrier + 3-demethylubiquinol-9 + H2O in the system. 5-demethoxyubiquinol hydroxylase, encoded by BP3152.

ubiquinol-9 biosynthesis (eukaryotic)
- 6-methoxy-3-methyl-2-all-trans-nonaprenyl-1,4-benzoquinol + A(H2) + oxygen => an oxidized electron carrier + 3-demethylubiquinol-9 + H2O in the system. 5-demethoxyubiquinol hydroxylase, encoded by BP3152.

oleate biosynthesis IV (anaerobic)
- D-3-Hydroxydodecanoyl-[acp] => (2E)-Dodecenoyl-[acp] + H2O in the system. (R)-3-hydroxydodecanoyl-[acp] dehydratase;(R)3-hydroxydodecanoyl-[acp]-[acyl-carrier protein]hydro-lyase (trans-dodeca-2-enoyl-[acyl-carrier-protein]-forming);(3R)-3-hydroxydodecanoyl dehydratase;3-hydroxydodecanoyl-[acyl-carrier protein] dehydratase;(3R)-3-hydroxydodecanoyl-[acyl-carrier protein] dehydratase (EC 2.3.1.86, 2.3.1.85, 4.2.1.59), encoded by BP1430.

cardiolipin biosynthesis I
- 2 L-1-PHOSPHATIDYL-GLYCEROL => CARDIOLIPIN + glycerol in the system. cardiolipin synthase, encoded by BP0711 or BP1339 or BP2225 or BP3518.
- CDP-DAG + sn-glycerol 3-phosphate => CMP + 1-(3-sn-phosphatidyl)-sn-glycerol 3-phosphate + H+ in the system. phosphatidylglycerophosphate synthase;phosphatidylglycerolphosphate synthase;CDP-diacylglycerol--glycerol-3-phosphate 3-phosphatidyltransferase;CDP-diacylglycerol glycerol-3-phosphate 3-phosphatidyltransferase (EC 2.7.8.5), encoded by BP2082.

3-hydroxy-4-methyl-anthranilate biosynthesis II
- oxygen + L-tryptophan => N-formylkynurenine in the system. indoleamine 2,3-dioxygenase;tryptophan dioxygenase;tryptophan 2,3-dioxygenase (EC 1.13.11.11, 1.13.11.52), encoded by BP1233.
- N-formylkynurenine + H2O => L-kynurenine + formate + H+ in the system. kynurenine formamidase;arylformamidase (EC 3.5.1.9), encoded by BP0300.

3-hydroxy-4-methyl-anthranilate biosynthesis I
- oxygen + L-tryptophan => N-formylkynurenine in the system. indoleamine 2,3-dioxygenase;tryptophan dioxygenase;tryptophan 2,3-dioxygenase (EC 1.13.11.11, 1.13.11.52), encoded by BP1233.
- N-formylkynurenine + H2O => L-kynurenine + formate + H+ in the system. kynurenine formamidase;arylformamidase (EC 3.5.1.9), encoded by BP0300.

L-tryptophan degradation to 2-amino-3-carboxymuconate semialdehyde
- oxygen + L-tryptophan => N-formylkynurenine in the system. indoleamine 2,3-dioxygenase;tryptophan dioxygenase;tryptophan 2,3-dioxygenase (EC 1.13.11.11, 1.13.11.52), encoded by BP1233.
- N-formylkynurenine + H2O => L-kynurenine + formate + H+ in the system. kynurenine formamidase;arylformamidase (EC 3.5.1.9), encoded by BP0300.

inosine 5'-phosphate degradation
- IMP + NAD+ + H2O <=> NADH + H+ + XMP in the system. inosine-5'-monophosphate dehydrogenase;IMP dehydrogenase (EC 1.1.1.205), encoded by BP2625.

adenosine nucleotides degradation I
- IMP + NAD+ + H2O <=> NADH + H+ + XMP in the system. inosine-5'-monophosphate dehydrogenase;IMP dehydrogenase (EC 1.1.1.205), encoded by BP2625.

methylthiopropanoate degradation I (cleavage)
- 3-(methylthio)propionyl-CoA + FAD + H+ => 3-(methylthio)acryloyl-CoA + FADH2 in the system. 3-methylmercaptopropionyl-CoA dehydrogenase, encoded by BP0964. PMID 21562561.

iso-bile acids biosynthesis II
- isolithocholate + NADP+ <=> 3-oxo-5beta-cholan-24-oate + NADPH + H+ in the system. 3-oxo-lithocholate 3-dehydrogenase;isolithocholate 3-dehydrogenase (EC 1.1.1.393), encoded by BP1581.
- isodeoxycholate + NADP+ <=> 12alpha-hydroxy-3-oxo-5beta-cholan-24-oate + NADPH + H+ in the system. 3-oxo-deoxycholate 3-dehydrogenase (EC 1.1.1.393), encoded by BP1581.

6-hydroxymethyl-dihydropterin diphosphate biosynthesis III (Chlamydia)
- GTP + 3 H2O => 2,5-diamino-6-(5-phospho-D-ribosylamino)pyrimidin-4(3H)-one + formate + diphosphate + 2 H+ in the system. GTP cyclohydrolase II (EC 3.5.4.25), encoded by BP3484.

toluene degradation to benzoyl-CoA (anaerobic)
- (E)-2-benzylidenesuccinyl-CoA + H2O => 2-carboxymethyl-3-hydroxyphenylpropanoyl-CoA in the system. phenylitaconyl-CoA hydratase (EC 4.2.1.17), encoded by BP3706 or BP3848.
- 2-carboxymethyl-3-hydroxyphenylpropanoyl-CoA + NAD+ => benzoylsuccinyl-CoA + NADH + H+ in the system. 3-hydroxyacyl-CoA dehydrogenase (EC 1.1.1.35), encoded by BP0219 or BP2554.

2,5-xylenol and 3,5-xylenol degradation
- (R)-citramalate <=> citraconate + H2O in the system. (R)-2-methylmalate hydro-lyase (2-methylmaleate-forming) (EC 4.2.1.35), encoded by BP1356 or BP1482.

rosmarinic acid biosynthesis II
- 3,4-dihydroxyphenylpyruvate + NADPH + H+ => (R)-3- (3,4-dihydroxyphenyl)lactate + NADP+ in the system. hydroxyphenyllactate dehydrogenase;R(+)-3,4-dihydroxyphenyllactate:NADP+ oxidoreductase (EC 1.1.1.237), encoded by BP0379.

dTDP-L-daunosamine biosynthesis
- dTDP-alpha-D-glucose => dTDP-4-dehydro-6-deoxy-alpha-D-glucopyranose + H2O in the system. dTDP-glucose 4,6-dehydratase;dTDP-glucose-4,6-dehydratase;dTDP-D-glucose 4,6-dehydratase (EC 4.2.1.46), encoded by BP0109.
- dTDP-4-dehydro-6-deoxy-alpha-D-glucopyranose => dTDP-4-dehydro-beta-L-rhamnose in the system. dTDP-4-dehydrorhamnose 3,5-epimerase;dTDP-4-dehydro-6-deoxy-alpha-D-glucose 3,5-epimerase;dTDP-4-keto-6-deoxyglucose 3,5-epimerase;dTDP-4-dehydro-6-deoxy-glucose-3,5-epimerase (EC 5.1.3.13), encoded by BP0107.

dTDP-D-ravidosamine and dTDP-4-acetyl-D-ravidosamine biosynthesis
- dTDP-alpha-D-glucose => dTDP-4-dehydro-6-deoxy-alpha-D-glucopyranose + H2O in the system. dTDP-glucose 4,6-dehydratase;dTDP-glucose-4,6-dehydratase;dTDP-D-glucose 4,6-dehydratase (EC 4.2.1.46), encoded by BP0109.

dTDP-beta-L-digitoxose biosynthesis
- dTDP-alpha-D-glucose => dTDP-4-dehydro-6-deoxy-alpha-D-glucopyranose + H2O in the system. dTDP-glucose 4,6-dehydratase;dTDP-glucose-4,6-dehydratase;dTDP-D-glucose 4,6-dehydratase (EC 4.2.1.46), encoded by BP0109.

dTDP-D-forosamine biosynthesis
- dTDP-alpha-D-glucose => dTDP-4-dehydro-6-deoxy-alpha-D-glucopyranose + H2O in the system. dTDP-glucose 4,6-dehydratase;dTDP-glucose-4,6-dehydratase;dTDP-D-glucose 4,6-dehydratase (EC 4.2.1.46), encoded by BP0109.

dTDP-D-olivose, dTDP-D-oliose and dTDP-D-mycarose biosynthesis
- dTDP-alpha-D-glucose => dTDP-4-dehydro-6-deoxy-alpha-D-glucopyranose + H2O in the system. dTDP-glucose 4,6-dehydratase;dTDP-glucose-4,6-dehydratase;dTDP-D-glucose 4,6-dehydratase (EC 4.2.1.46), encoded by BP0109.

dTDP-L-olivose biosynthesis
- dTDP-alpha-D-glucose => dTDP-4-dehydro-6-deoxy-alpha-D-glucopyranose + H2O in the system. dTDP-glucose 4,6-dehydratase;dTDP-glucose-4,6-dehydratase;dTDP-D-glucose 4,6-dehydratase (EC 4.2.1.46), encoded by BP0109.

dTDP-L-megosamine biosynthesis
- dTDP-alpha-D-glucose => dTDP-4-dehydro-6-deoxy-alpha-D-glucopyranose + H2O in the system. dTDP-glucose 4,6-dehydratase;dTDP-glucose-4,6-dehydratase;dTDP-D-glucose 4,6-dehydratase (EC 4.2.1.46), encoded by BP0109.

dTDP-beta-L-4-epi-vancosamine biosynthesis
- dTDP-alpha-D-glucose => dTDP-4-dehydro-6-deoxy-alpha-D-glucopyranose + H2O in the system. dTDP-glucose 4,6-dehydratase;dTDP-glucose-4,6-dehydratase;dTDP-D-glucose 4,6-dehydratase (EC 4.2.1.46), encoded by BP0109.

dTDP-N-acetylthomosamine biosynthesis
- dTDP-alpha-D-glucose => dTDP-4-dehydro-6-deoxy-alpha-D-glucopyranose + H2O in the system. dTDP-glucose 4,6-dehydratase;dTDP-glucose-4,6-dehydratase;dTDP-D-glucose 4,6-dehydratase (EC 4.2.1.46), encoded by BP0109.

dTDP-D-desosamine biosynthesis
- dTDP-alpha-D-glucose => dTDP-4-dehydro-6-deoxy-alpha-D-glucopyranose + H2O in the system. dTDP-glucose 4,6-dehydratase;dTDP-glucose-4,6-dehydratase;dTDP-D-glucose 4,6-dehydratase (EC 4.2.1.46), encoded by BP0109.

dTDP-L-mycarose biosynthesis
- dTDP-alpha-D-glucose => dTDP-4-dehydro-6-deoxy-alpha-D-glucopyranose + H2O in the system. dTDP-glucose 4,6-dehydratase;dTDP-glucose-4,6-dehydratase;dTDP-D-glucose 4,6-dehydratase (EC 4.2.1.46), encoded by BP0109.

dTDP-6-deoxy-alpha-D-allose biosynthesis
- dTDP-alpha-D-glucose => dTDP-4-dehydro-6-deoxy-alpha-D-glucopyranose + H2O in the system. dTDP-glucose 4,6-dehydratase;dTDP-glucose-4,6-dehydratase;dTDP-D-glucose 4,6-dehydratase (EC 4.2.1.46), encoded by BP0109.

dTDP-alpha-D-mycaminose biosynthesis
- dTDP-alpha-D-glucose => dTDP-4-dehydro-6-deoxy-alpha-D-glucopyranose + H2O in the system. dTDP-glucose 4,6-dehydratase;dTDP-glucose-4,6-dehydratase;dTDP-D-glucose 4,6-dehydratase (EC 4.2.1.46), encoded by BP0109.

dTDP-3-acetamido-3,6-dideoxy-alpha-D-glucose biosynthesis
- dTDP-alpha-D-glucose => dTDP-4-dehydro-6-deoxy-alpha-D-glucopyranose + H2O in the system. dTDP-glucose 4,6-dehydratase;dTDP-glucose-4,6-dehydratase;dTDP-D-glucose 4,6-dehydratase (EC 4.2.1.46), encoded by BP0109.

dTDP-N-acetylviosamine biosynthesis
- dTDP-alpha-D-glucose => dTDP-4-dehydro-6-deoxy-alpha-D-glucopyranose + H2O in the system. dTDP-glucose 4,6-dehydratase;dTDP-glucose-4,6-dehydratase;dTDP-D-glucose 4,6-dehydratase (EC 4.2.1.46), encoded by BP0109.

dTDP-D-beta-fucofuranose biosynthesis
- dTDP-alpha-D-glucose => dTDP-4-dehydro-6-deoxy-alpha-D-glucopyranose + H2O in the system. dTDP-glucose 4,6-dehydratase;dTDP-glucose-4,6-dehydratase;dTDP-D-glucose 4,6-dehydratase (EC 4.2.1.46), encoded by BP0109.

dTDP-4-O-demethyl-beta-L-noviose biosynthesis
- dTDP-alpha-D-glucose => dTDP-4-dehydro-6-deoxy-alpha-D-glucopyranose + H2O in the system. dTDP-glucose 4,6-dehydratase;dTDP-glucose-4,6-dehydratase;dTDP-D-glucose 4,6-dehydratase (EC 4.2.1.46), encoded by BP0109.
- dTDP-4-dehydro-6-deoxy-alpha-D-glucopyranose => dTDP-4-dehydro-beta-L-rhamnose in the system. dTDP-4-dehydrorhamnose 3,5-epimerase;dTDP-4-dehydro-6-deoxy-alpha-D-glucose 3,5-epimerase;dTDP-4-keto-6-deoxyglucose 3,5-epimerase;dTDP-4-dehydro-6-deoxy-glucose-3,5-epimerase (EC 5.1.3.13), encoded by BP0107.

dTDP-L-rhamnose biosynthesis II
- dTDP-alpha-D-glucose => dTDP-4-dehydro-6-deoxy-alpha-D-glucopyranose + H2O in the system. dTDP-glucose 4,6-dehydratase;dTDP-glucose-4,6-dehydratase;dTDP-D-glucose 4,6-dehydratase (EC 4.2.1.46), encoded by BP0109.

dTDP-3-acetamido-alpha-D-fucose biosynthesis
- dTDP-alpha-D-glucose => dTDP-4-dehydro-6-deoxy-alpha-D-glucopyranose + H2O in the system. dTDP-glucose 4,6-dehydratase;dTDP-glucose-4,6-dehydratase;dTDP-D-glucose 4,6-dehydratase (EC 4.2.1.46), encoded by BP0109.

formate oxidation to CO2
- formate + NAD+ <=> CO2 + NADH in the system. NAD-dependent formate dehydrogenase (EC 1.2.1.2), encoded by BP1513.

oxalate degradation III
- formate + NAD+ <=> CO2 + NADH in the system. NAD-dependent formate dehydrogenase (EC 1.2.1.2), encoded by BP1513.

(Kdo)2-lipid A biosynthesis I
- Dodecanoyl-ACP + alpha-Kdo-(2->4)-alpha-Kdo-(2->6)-lipid IVA => Acyl carrier protein + alpha-Kdo-(2->4)-alpha-Kdo-(2->6)-(lauroyl)-lipid IVA in the system. lauroyl acyltransferase (EC 2.3.1.241), encoded by BP3073.

superpathway of (Kdo)2-lipid A biosynthesis
- Dodecanoyl-ACP + alpha-Kdo-(2->4)-alpha-Kdo-(2->6)-lipid IVA => Acyl carrier protein + alpha-Kdo-(2->4)-alpha-Kdo-(2->6)-(lauroyl)-lipid IVA in the system. lauroyl acyltransferase (EC 2.3.1.241), encoded by BP3073.

ethylbenzene degradation (anaerobic)
- 2 ATP + hydrogencarbonate + acetophenone + H2O => 2 ADP + 3-oxo-3-phenylpropanoate + 2 H+ + 2 phosphate in the system. acetophenone carboxylase (EC 6.4.1.8), encoded by BP0753 or BP0822.

3-dehydroquinate biosynthesis I
- D-erythrose 4-phosphate + phosphoenolpyruvate + H2O <=> 3-deoxy-D-arabino-heptulosonate 7-phosphate + phosphate in the system. 3-deoxy-7-phosphoheptulonate synthase;DAHP synthase (EC 2.5.1.54), encoded by BP2908.
- 3-deoxy-D-arabino-heptulosonate 7-phosphate => 3-dehydroquinate + phosphate in the system. 3-dehydroquinate synthase (EC 4.2.3.4), encoded by BP3657.

D-cycloserine biosynthesis
- acetyl-CoA + L-serine => O-acetyl-L-serine + CoA in the system. serine acetyltransferase;serine O-acetyltransferase (EC 2.3.1.30), encoded by BP1972.

seleno-amino acid biosynthesis
- acetyl-CoA + L-serine => O-acetyl-L-serine + CoA in the system. serine acetyltransferase;serine O-acetyltransferase (EC 2.3.1.30), encoded by BP1972.

glycine biosynthesis II
- glycine + PROTEIN-LIPOYLLYSINE + H+ <=> AMINOMETHYLDIHYDROLIPOYL-GCVH + CO2 in the system. glycine decarboxylase;glycine dehydrogenase (EC 1.4.4.2), encoded by BP0197.

4-hydroxymandelate degradation
- (S)-4-hydroxymandelate + ETR-Quinones => 2-(4-hydroxyphenyl)-2-oxoacetate + ETR-Quinols in the system. (S)-2-hydroxy-2-(4-hydroxyphenyl)acetate:acceptor 2-oxidoreductase;(S)-mandelate dehydrogenase, encoded by BP1293 or BP1669.

taurine degradation IV
- 2-oxoglutarate + oxygen + taurine => CO2 + 2-aminoacetaldehyde + H+ + sulfite + succinate in the system. taurine dioxygenase (EC 1.14.11.17), encoded by BP3455 or BP3856.

2-acetamido-4-amino-2,4,6-trideoxy-alpha-D-galactosyl-diphospho-ditrans,octacis-undecaprenol biosynthesis
- UDP-2-acetamido-4-amino-2,4,6-trideoxy-alpha-D-galactose + di-trans,octa-cis-undecaprenyl phosphate => 2-acetamido-4-amino-2,4,6-trideoxy-alpha-D-galactosyl-diphospho-ditrans,octacis-undecaprenol + UMP in the system. undecaprenyl-phosphate 2-acetamido-4-amino-2,4,6-trideoxy-alpha-D-galactose phosphotransferase;UDP-acetamido-4-amino-6-deoxygalactopyranose transferase, encoded by BP0087. PMID 23458065.
- UDP-N-acetyl-alpha-D-glucosamine => UDP-2-acetamido-2,6-dideoxy-alpha-D-xylo-hex4-ulose + H2O in the system. UDP-N-acetylglucosamine C-6 dehydratase;UDP-N-acetylglucosamine 4,6-dehydratase (configuration-retaining) (EC 4.2.1.135), encoded by BP0082. PMID 6286454, 16286454, 21506607.

mithramycin biosynthesis
- (4S)-2-acetyl-3,4,8,10,11,12-hexahydroxy-1,4-dihydrotetracen-1-one + 2 NADPH + oxygen + 3 H+ => 4-demethylpremithracinone + 2 NADP+ + H2O in the system. (4S)-2-acetyl-3,4,8,10,11,12-hexahydroxy-1,4-dihydrotetracen-1-one monooxygenase, encoded by BP3131.

guanylyl molybdenum cofactor biosynthesis
- MoO2-molybdopterin cofactor + GTP + H+ => guanylyl molybdenum cofactor + diphosphate in the system. molybdenum cofactor guanylyltransferase (EC 2.7.7.77), encoded by BP1466.

urea degradation I
- ATP + CO2 + urea + H2O => ADP + urea-1-carboxylate + 2 H+ + phosphate in the system. urea carboxylase (EC 6.3.4.6), encoded by BP0151.
- urea-1-carboxylate + 3 H+ + H2O => 2 ammonium + 2 CO2 in the system. allophanate hydrolase (EC 3.5.1.54), encoded by BP0151.

CDP-4-dehydro-3,6-dideoxy-D-glucose biosynthesis
- CDP-4-dehydro-6-deoxy-D-glucose + NADH-P-OR-NOP + H+ => CDP-4-dehydro-3,6-dideoxy-D-glucose + NAD(P)+ + H2O in the system. CDP-4-dehydro-6-deoxyglucose reductase (EC 1.17.1.1), encoded by BP0362 or BP1817.

adenosine deoxyribonucleotides de novo biosynthesis
- ATP + dADP => ADP + dATP in the system. dADP kinase (EC 2.7.4.6), encoded by BP2202.

adenosine deoxyribonucleotides de novo biosynthesis II
- ATP + dADP => ADP + dATP in the system. dADP kinase (EC 2.7.4.6), encoded by BP2202.

protein O-glycosylation (bacterial)
- N,N'-diacetyl-alpha-D-bacillosaminyl-diphospho-tri-trans,hepta-cis-undecaprenol + UDP-alpha-D-galactose => galactosaminyl-alpha1,3-N,N'-diacetylbacillosaminyl-alpha1-diphospho-di-trans,octa-cis-undecaprenol + H+ + UDP in the system. galactosaminyl-alpha1,3-N,N'-diacetylbacillosaminyl-alpha1-diphospho-di-trans,octa-cis-undecaprenol synthase, encoded by BP3143. PMID 21542610.

ammonia assimilation cycle I
- 2-oxoglutarate + L-glutamine + NADH + H+ => 2 L-glutamate + NAD+ in the system. glutamate synthase (NADH-dependent) (EC 1.4.1.14), encoded by BP3753 or BP3754.

L-glutamate biosynthesis IV
- 2-oxoglutarate + L-glutamine + NADH + H+ => 2 L-glutamate + NAD+ in the system. glutamate synthase (NADH-dependent) (EC 1.4.1.14), encoded by BP3753 or BP3754.

ketogluconate metabolism
- 2,5-didehydro-D-gluconate + NADPH + H+ => 2-keto-L-gulonate + NADP+ in the system. 2,5-diketo-D-gluconate reductase;2,5-didehydrogluconate reductase (2-keto-L-gulonate forming) (EC 1.1.1.346), encoded by BP0900 or BP1609. PMID 3597405, 10427017, 9618487.

L-ascorbate biosynthesis VI (engineered pathway)
- 2,5-didehydro-D-gluconate + NADPH + H+ => 2-keto-L-gulonate + NADP+ in the system. 2,5-diketo-D-gluconate reductase;2,5-didehydrogluconate reductase (2-keto-L-gulonate forming) (EC 1.1.1.346), encoded by BP0900 or BP1609. PMID 3597405, 10427017, 9618487.
- an oxidized electron carrier + D-gluconate => 2-keto-D-gluconate + A(H2) in the system. gluconate 2-dehydrogenase;D-gluconate dehydrogenase (EC 1.1.99.3), encoded by BP0692.

UDP-yelosamine biosynthesis
- UDP-N-acetyl-alpha-D-glucosamine => UDP-2-acetamido-2,6-dideoxy-alpha-D-xylo-hex4-ulose + H2O in the system. UDP-N-acetylglucosamine C-6 dehydratase;UDP-N-acetylglucosamine 4,6-dehydratase (configuration-retaining) (EC 4.2.1.135), encoded by BP0082. PMID 6286454, 16286454, 21506607.

UDP-N-acetyl-alpha-D-fucosamine biosynthesis
- UDP-N-acetyl-alpha-D-glucosamine => UDP-2-acetamido-2,6-dideoxy-alpha-D-xylo-hex4-ulose + H2O in the system. UDP-N-acetylglucosamine C-6 dehydratase;UDP-N-acetylglucosamine 4,6-dehydratase (configuration-retaining) (EC 4.2.1.135), encoded by BP0082. PMID 6286454, 16286454, 21506607.

UDP-N,N'-diacetylbacillosamine biosynthesis
- UDP-N-acetyl-alpha-D-glucosamine => UDP-2-acetamido-2,6-dideoxy-alpha-D-xylo-hex4-ulose + H2O in the system. UDP-N-acetylglucosamine C-6 dehydratase;UDP-N-acetylglucosamine 4,6-dehydratase (configuration-retaining) (EC 4.2.1.135), encoded by BP0082. PMID 6286454, 16286454, 21506607.

UDP-N-acetyl-alpha-D-quinovosamine biosynthesis
- UDP-N-acetyl-alpha-D-glucosamine => UDP-2-acetamido-2,6-dideoxy-alpha-D-xylo-hex4-ulose + H2O in the system. UDP-N-acetylglucosamine C-6 dehydratase;UDP-N-acetylglucosamine 4,6-dehydratase (configuration-retaining) (EC 4.2.1.135), encoded by BP0082. PMID 6286454, 16286454, 21506607.

L-lactaldehyde degradation (aerobic)
- ETR-Quinones + (S)-lactate => ETR-Quinols + pyruvate in the system. L-lactate dehydrogenase, encoded by BP0484. PMID 15911532.

glycocholate metabolism (bacteria)
- cholate + NAD+ => 3alpha,12alpha-dihydroxy-7-oxo-5beta-cholan-24-oate + NADH + H+ in the system. cholate 7alpha-hydroxy dehydrogenase;7-alpha-hydroxysteroid dehydrogenase (EC 1.1.1.159), encoded by BP1645.

L-cysteine degradation II
- L-cysteine => 2-aminoprop-2-enoate + hydrogen sulfide + H+ in the system. L-cysteine desulfhydrase, encoded by BP0112 or BP0815 or BP0958.

sulfoquinovosyl diacylglycerol biosynthesis
- 1,2-Diacyl-sn-glycerol + UDP-alpha-D-sulfoquinovopyranose => H+ + SULFOQUINOVOSYLDIACYLGLYCEROL + UDP in the system. sulfoquinovosyldiacylglycerol synthase;UDP-sulfoquinovose:DAG sulfoquinovosyltransferase, encoded by BP3069.

cardiolipin biosynthesis II
- CDP-DAG + sn-glycerol 3-phosphate => CMP + 1-(3-sn-phosphatidyl)-sn-glycerol 3-phosphate + H+ in the system. phosphatidylglycerophosphate synthase;phosphatidylglycerolphosphate synthase;CDP-diacylglycerol--glycerol-3-phosphate 3-phosphatidyltransferase;CDP-diacylglycerol glycerol-3-phosphate 3-phosphatidyltransferase (EC 2.7.8.5), encoded by BP2082.

cardiolipin biosynthesis III
- CDP-DAG + sn-glycerol 3-phosphate => CMP + 1-(3-sn-phosphatidyl)-sn-glycerol 3-phosphate + H+ in the system. phosphatidylglycerophosphate synthase;phosphatidylglycerolphosphate synthase;CDP-diacylglycerol--glycerol-3-phosphate 3-phosphatidyltransferase;CDP-diacylglycerol glycerol-3-phosphate 3-phosphatidyltransferase (EC 2.7.8.5), encoded by BP2082.
- L-1-PHOSPHATIDYL-ETHANOLAMINE + L-1-PHOSPHATIDYL-GLYCEROL => CARDIOLIPIN + ethanolamine in the system. cardiolipin synthase, encoded by BP3092.

phosphatidylglycerol biosynthesis I (plastidic)
- CDP-DAG + sn-glycerol 3-phosphate => CMP + 1-(3-sn-phosphatidyl)-sn-glycerol 3-phosphate + H+ in the system. phosphatidylglycerophosphate synthase;phosphatidylglycerolphosphate synthase;CDP-diacylglycerol--glycerol-3-phosphate 3-phosphatidyltransferase;CDP-diacylglycerol glycerol-3-phosphate 3-phosphatidyltransferase (EC 2.7.8.5), encoded by BP2082.

phosphatidylglycerol biosynthesis II (non-plastidic)
- CDP-DAG + sn-glycerol 3-phosphate => CMP + 1-(3-sn-phosphatidyl)-sn-glycerol 3-phosphate + H+ in the system. phosphatidylglycerophosphate synthase;phosphatidylglycerolphosphate synthase;CDP-diacylglycerol--glycerol-3-phosphate 3-phosphatidyltransferase;CDP-diacylglycerol glycerol-3-phosphate 3-phosphatidyltransferase (EC 2.7.8.5), encoded by BP2082.

phospholipid remodeling (phosphatidylethanolamine, yeast)
- sn-glycero-3-phosphoethanolamine + H2O => ethanolamine + sn-glycerol 3-phosphate + H+ in the system. glycerophosphodiester phosphodiesterase;L-1-glycerophophorylethanolamine phosphodiesterase (EC 3.1.4.46, 3.1.4.2), encoded by BP1731. PMID 18083802.

sulfolactate degradation I
- (2R)-3-sulfolactate + NADP+ <=> 3-sulfopyruvate + NADPH + H+ in the system. R-sulfolactate oxidoreductase (EC 1.1.1.338), encoded by BP2521.

pyrimidine deoxyribonucleosides salvage
- dUMP + (-)CH2H4folate => DIHYDROFOLATE-GLU-N + dTMP in the system. thymidylate synthase;dTMP synthase;5,10-methylenetetrahydrofolate:dUMP C-methyltransferase (EC 2.1.1.45), encoded by BP3154.

tunicamycin biosynthesis
- UTP + H2O => diphosphate + H+ + UMP in the system. UTP pyrophosphatase;UTP diphosphatase (EC 3.6.1.9), encoded by BP2314. PMID 12218018.

acetate formation from acetyl-CoA III (succinate)
- acetate + succinyl-CoA <=> acetyl-CoA + succinate in the system. succinyl-CoA:acetate CoA-transferase;acetyl:succinate CoA-transferase;succinyl-CoA:CoA transferase (EC 2.8.3.18), encoded by BP2031.

polyhydroxydecanoate biosynthesis
- D-3-HYDROXYACYL-COA <=> trans-2,3-dehydroacyl-CoA + H2O in the system. (R)-specific enoyl-CoA hydratase;D-specific enoyl-CoA hydratase;trans-2-enoyl-CoA hydratase 2;D-3-hydroxyacyl-CoA hydro-lyase (EC 4.2.1.119), encoded by BP3201.

suberin monomers biosynthesis
- ATP + CoA + ferulate => AMP + feruloyl-CoA + diphosphate in the system. feruloyl-CoA synthetase;ferulate coenzyme A ligase (EC 6.2.1.34), encoded by BP2870.

ferulate degradation
- ATP + CoA + ferulate => AMP + feruloyl-CoA + diphosphate in the system. feruloyl-CoA synthetase;ferulate coenzyme A ligase (EC 6.2.1.34), encoded by BP2870.

cis-zeatin biosynthesis
- dimethylallyl diphosphate + 16S -rRNA adenine => 2-methylthio-N-dimethylallyladenosine37 in tRNA + diphosphate in the system. tRNA dimethylallyltransferase;tRNA(i6A37) synthase (EC 2.5.1.75), encoded by BP0243.

tetrapyrrole biosynthesis II (from glycine)
- 2 5-aminolevulinate => porphobilinogen + H+ + 2 H2O in the system. porphobilinogen synthase (EC 4.2.1.24), encoded by BP3648.
- 4 porphobilinogen + H2O => 4 ammonium + preuroporphyrinogen in the system. porphobilinogen deaminase;hydroxymethylbilane synthase (EC 2.5.1.61), encoded by BP2537.

furfural degradation
- an oxidized electron carrier + 2-furoyl-CoA + H2O => A(H2) + S-(5-hydroxy-2-furoyl)-CoA in the system. furoyl-CoA dehydrogenase (EC 1.3.99.8), encoded by BP0684A.

fatty acid beta-oxidation III (unsaturated, odd number)
- CIS-DELTA3-ENOYL-COA <=> trans-2,3-dehydroacyl-CoA in the system. Delta3-cis-Delta2-trans-enoyl-CoA isomerase;dodecenoyl-CoA D-isomerase;enoyl-CoA (cis)-(trans) isomerase;d3,d2-Enoyl-CoA Isomerase;3,2-trans-enoyl-CoA isomerase (EC 5.3.3.8), encoded by BP3305.

naphthalene degradation (aerobic)
- NADH + naphthalene + oxygen + H+ => (1R,2S)-1,2-dihydronaphthalene-1,2-diol + NAD+ in the system. naphthalene dioxygenase;naphthalene 1,2-dioxygenase (EC 1.14.12.12), encoded by BP0586.

preQ0 biosynthesis
- ammonium + ATP + 7-carboxy-7-deazaguanine => preQ0 + ADP + H+ + phosphate + H2O in the system. 7-cyano-7-deazaguanine synthase (EC 6.3.4.20), encoded by BP0214.

NAD/NADP-NADH/NADPH cytosolic interconversion (yeast)
- ATP + NAD+ => ADP + NADP+ + H+ in the system. NAD kinase;NAD(+) kinase (EC 2.7.1.23), encoded by BP2505.

(R)-cysteate degradation
- (2R)-3-sulfolactate + NAD+ <=> 3-sulfopyruvate + NADH + H+ in the system. (2R)-3-sulfolactate dehydrogenase;(R)-sulfolactate dehydrogenase (EC 1.1.1.337), encoded by BP2780. PMID 10850983, 11451450, 15758220.

L-arginine degradation II (AST pathway)
- 2-oxoglutarate + N2-succinyl-L-ornithine <=> N2-succinyl-L-glutamate 5-semialdehyde + L-glutamate in the system. succinylornithine transaminase (EC 2.6.1.81), encoded by BP0451 or BP3539.

GDP-D-glycero-alpha-D-manno-heptose biosynthesis
- Sedoheptulose7-phosphate => D-glycero-D-manno-heptose 7-phosphate in the system. D-sedoheptulose 7-phosphate isomerase (EC 5.3.1.28), encoded by BP0388.

Lipid A-core biosynthesis
- ADP-L-glycero-beta-D-manno-heptose + alpha-D-Kdo-(2rarr4)-alpha-D-Kdo-(2rarr6)-lipid A => ADP + heptosyl-Kdo2-lipid A + H+ in the system. ADP-heptose:Kdo2-lipid A heptosyltransferase, encoded by BP0094.

methanofuran biosynthesis
- (5-formylfuran-3-yl)methyl phosphate + L-alanine => [5-(aminomethyl)furan-3-yl]methyl phosphate + pyruvate in the system. 2-furaldehyde phosphate aminotransferase (EC 2.6.1.108), encoded by BP1062.

detoxification of reactive carbonyls in chloroplasts
- methylglyoxal + NADPH + H+ => acetol + NADP+ in the system. methylglyoxal reductase, encoded by BP0900 or BP1609.

methylglyoxal degradation III
- methylglyoxal + NADPH + H+ => acetol + NADP+ in the system. methylglyoxal reductase, encoded by BP0900 or BP1609.

rutin degradation
- quercetin + oxygen => 2-protocatechuoylphloroglucinolcarboxylate + carbon monoxide in the system. quercetin 2,3-dioxygenase (EC 1.13.11.24), encoded by BP1600.

uracil degradation III
- 3-oxopropanoate + NADPH + H+ => 3-hydroxypropanoate + NADP+ in the system. malonic semialdehyde reductase;malonate semialdehyde reductase;3-hydroxypropionate:NADP+ oxidoreductase (EC 1.1.1.298), encoded by BP1241 or BP1917 or BP2038.

PRPP biosynthesis I
- ATP + ribose-5-phosphate <=> AMP + H+ + 5-phospho-alpha-D-ribose 1-diphosphate in the system. ribose-phosphate pyrophosphokinase;ribose-phosphate diphosphokinase (EC 2.7.6.1), encoded by BP3125.

glutathione biosynthesis
- ATP + glycine + gamma-L-glutamyl-L-cysteine => ADP + glutathione + H+ + phosphate in the system. glutathione synthetase (EC 6.3.2.3), encoded by BP1499.

acetaldehyde biosynthesis I
- ethanol + NAD+ <=> acetaldehyde + NADH + H+ in the system. alcohol dehydrogenase;ethanol dehydrogenase;NAD-dependent alcohol dehydrogenase;ethanol:NAD+ oxidoreductase (EC 1.1.1.1), encoded by BP2601.

pyruvate fermentation to ethanol III
- ethanol + NAD+ <=> acetaldehyde + NADH + H+ in the system. alcohol dehydrogenase;ethanol dehydrogenase;NAD-dependent alcohol dehydrogenase;ethanol:NAD+ oxidoreductase (EC 1.1.1.1), encoded by BP2601.

pyruvate fermentation to ethanol II
- ethanol + NAD+ <=> acetaldehyde + NADH + H+ in the system. alcohol dehydrogenase;ethanol dehydrogenase;NAD-dependent alcohol dehydrogenase;ethanol:NAD+ oxidoreductase (EC 1.1.1.1), encoded by BP2601.

pyruvate fermentation to ethanol I
- ethanol + NAD+ <=> acetaldehyde + NADH + H+ in the system. alcohol dehydrogenase;ethanol dehydrogenase;NAD-dependent alcohol dehydrogenase;ethanol:NAD+ oxidoreductase (EC 1.1.1.1), encoded by BP2601.

ethanol degradation I
- ethanol + NAD+ <=> acetaldehyde + NADH + H+ in the system. alcohol dehydrogenase;ethanol dehydrogenase;NAD-dependent alcohol dehydrogenase;ethanol:NAD+ oxidoreductase (EC 1.1.1.1), encoded by BP2601.

urea degradation II
- 2 H+ + urea + H2O <=> 2 ammonium + CO2 in the system. urease (EC 3.5.1.5), encoded by BP3168 or BP3169 or BP3171.

glutathione-glutaredoxin redox reactions
- NADPH + glutathione disulfide + H+ => 2 glutathione + NADP+ in the system. glutathione reductase (EC 1.8.1.7), encoded by BP2120.

glutathione-peroxide redox reactions
- NADPH + glutathione disulfide + H+ => 2 glutathione + NADP+ in the system. glutathione reductase (EC 1.8.1.7), encoded by BP2120.

indole-3-acetate degradation
- anthranilate + NADH-P-OR-NOP + oxygen + 3 H+ => ammonium + CO2 + catechol + NAD(P)+ in the system. anthranilate dioxygenase (EC 1.14.12.1), encoded by BP0585.

anthranilate degradation I (aerobic)
- anthranilate + NADH-P-OR-NOP + oxygen + 3 H+ => ammonium + CO2 + catechol + NAD(P)+ in the system. anthranilate dioxygenase (EC 1.14.12.1), encoded by BP0585.

2-nitrobenzoate degradation II
- anthranilate + NADH-P-OR-NOP + oxygen + 3 H+ => ammonium + CO2 + catechol + NAD(P)+ in the system. anthranilate dioxygenase (EC 1.14.12.1), encoded by BP0585.

salidroside biosynthesis
- oxygen + tyramine + H2O => ammonium + hydrogen peroxide + (4-hydroxyphenyl)acetaldehyde in the system. tyramine oxidase (EC 1.4.3.4), encoded by BP0755. PMID 11729263, 7765483.

glucose degradation (oxidative)
- an oxidized electron carrier + D-gluconate => 2-keto-D-gluconate + A(H2) in the system. gluconate 2-dehydrogenase;D-gluconate dehydrogenase (EC 1.1.99.3), encoded by BP0692.

beta-(1,4)-mannan degradation
- alpha-D-mannose 1-phosphate <=> D-mannose-6-phosphate in the system. phosphomannomutase;phosphomannose mutase (EC 5.4.2.8), encoded by BP1970 or BP3141.

L-ascorbate biosynthesis I (L-galactose pathway)
- alpha-D-mannose 1-phosphate <=> D-mannose-6-phosphate in the system. phosphomannomutase;phosphomannose mutase (EC 5.4.2.8), encoded by BP1970 or BP3141.

beta-1,4-D-mannosyl-N-acetyl-D-glucosamine degradation
- alpha-D-mannose 1-phosphate <=> D-mannose-6-phosphate in the system. phosphomannomutase;phosphomannose mutase (EC 5.4.2.8), encoded by BP1970 or BP3141.

salinosporamide A biosynthesis
- chorismate <=> prephenate in the system. chorismate mutase (EC 5.4.99.5), encoded by BP0946.

L-tyrosine biosynthesis III
- chorismate <=> prephenate in the system. chorismate mutase (EC 5.4.99.5), encoded by BP0946.

L-phenylalanine biosynthesis II
- chorismate <=> prephenate in the system. chorismate mutase (EC 5.4.99.5), encoded by BP0946.